output_pathwaytools_HS (PaulineGHG/aucomana): pyrimidine deoxyribonucleotide phosphorylation
Organism: an organism or community that the file does not name
4 reactions and 5 genes.

reaction | equation | compartment | EC | gene rule | PMID
DTMPKI-RXN: appr-1-p processing enzyme domain protein | ATP + dTMP -> ADP + dTDP | cytosol | - | (EcHS_A1220) or (EcHS_A1166) or (EcHS_A1202) | -
DTDPKIN-RXN: nucleoside diphosphate kinase | dTDP + ATP -> dTTP + ADP | cytosol | - | EcHS_A2669 | -
RXN-7913: cytidylate kinase | ATP + dCMP -> ADP + dCDP | cytosol | - | EcHS_A1016 | -
DCDPKIN-RXN: nucleoside diphosphate kinase | dCDP + ATP -> dCTP + ADP | cytosol | - | EcHS_A2669 | -

Genes: EcHS_A2669, EcHS_A1220, EcHS_A1166, EcHS_A1202, EcHS_A1016